Cell Envelope Biosynthesis, O antigen Biosynthesis in an organism or community that the file does not name
Subsystem of iJN1463 (areias03/tmCOM), a genome-scale metabolic model of an organism or community that the file does not name. It holds 11 reactions.
The model file names no subsystems; reactions are grouped by the subsystem or pathway that their identifiers have in BiGG, VMH, KEGG or MetaCyc, so a group may be only a fragment of its pathway.

1. Alpha D rhamnosyltransferase  WbpZ  Pseudomonas specific (RHMNT1)
   GDP D rhamnose + Undecaprenyl diphospho N-acetyl-glucosamine => GMP C10H12N5O8P + Rhamnosyl alpha 1 3 N acetyl glucosamine undecaprenyl diphosphate  (cytosol)

2. Alpha D rhamnosyltransferase  WbpY  Pseudomonas specific (RHMNT2)
   2 GDP D rhamnose + Rhamnosyl alpha 1 3 N acetyl glucosamine undecaprenyl diphosphate => 3n Rhamnosyl alfa 1 3 N acetyl glucosamine undecaprenyl diphosphate + 2 GMP C10H12N5O8P  (cytosol)

3. UDP D GlcNAc 4 6 dehydratase (UACGAMDH2)
   UDP-N-acetyl-D-glucosamine => H2O + UDP 2 acetamido 2 6 dideoxy D xylo 4 hexulose  (cytosol)

4. UDP 2 acetamido 2 6 dideoxy D xylo 4 hexulose (UKQUIVORx)
   H+ + NADH + UDP 2 acetamido 2 6 dideoxy D xylo 4 hexulose => NAD+ + UDP 2 acetamido 2 deoxy D quinovose  (cytosol)

5. UDP 2 acetamido 2 deoxy D quinovoseundecaprenylphosphate transferase (UQUIVOT)
   Undecaprenyl phosphate + UDP 2 acetamido 2 deoxy D quinovose => UMP C9H11N2O9P + Undecaprenyl diphospho 2 acetamido 2 deoxy D quinovose  (cytosol)

6. O specific antigen  B band  Pputida transport via ABC system  periplasm (OSKTabcpp)
   ATP C10H12N5O13P3 [cytosol] + H2O [cytosol] + Undecaprenyl diphospho 2 acetamido 2 deoxy D quinovose [cytosol] => ADP C10H12N5O10P2 [cytosol] + H+ [cytosol] + Phosphate [cytosol] + Undecaprenyl diphospho 2 acetamido 2 deoxy D quinovose [periplasm]

7. Pseudomonas LPS O antigen ligase  periplasm (PLPSLpp)
   Lipopolysaccharide core Pputida + Undecaprenyl diphospho 2 acetamido 2 deoxy D quinovose => H+ + Lipopolysacharide LPS from P putida KT2440 + Undecaprenyl diphosphate  (periplasm)

8. P putida exopolysacharide LPS   transport via ABC system  periplasm to extracellular (PLPSabctex)
   ATP C10H12N5O13P3 [cytosol] + H2O [cytosol] + Lipopolysacharide LPS from P putida KT2440 [periplasm] => ADP C10H12N5O10P2 [cytosol] + H+ [cytosol] + Lipopolysacharide LPS from P putida KT2440 [extracellular space] + Phosphate [cytosol]

9. O specific antigen  B band  Pputida transport via flipase (OSKTpp)
   Undecaprenyl diphospho 2 acetamido 2 deoxy D quinovose [cytosol] => Undecaprenyl diphospho 2 acetamido 2 deoxy D quinovose [periplasm]

10. UDP 2 acetamido 2 6 dideoxy D xylo 4 hexulose (UKQUIVORy)
   H+ + NADPH + UDP 2 acetamido 2 6 dideoxy D xylo 4 hexulose => NADP+ + UDP 2 acetamido 2 deoxy D quinovose  (cytosol)

11. Undecaprenol phosphate galactosephosphotransferase (UDCPGT_1)
   Undecaprenyl phosphate + UDPgalactose => Undecaprenyl diphosphate galactose + UMP C9H11N2O9P  (cytosol)